Glycerophospholipid metabolism in Helicobacter pylori GAM114Ai (part 1 of 2)
Subsystem of AGORA2 Helicobacter pylori GAM114Ai, a genome-scale metabolic model of Helicobacter pylori GAM114Ai, version 2.01. It holds 148 reactions and 32 genes.
Reactions are grouped by the subsystem they have in other AGORA2 strains.

- S-Adenosyl-L-homocysteine + Water → Adenine + S-Ribosyl-L-homocysteine in the cytoplasm. S-adenosylhomocysteine nucleosidase (EC 3.2.2.9), no gene assigned.
- 14-methyl-hexa-decanoyl-ACP + Coenzyme A ⇌ acyl carrier protein + fa12coa,Anteiso-C17:0 CoA Anteisoheptadecanoyl-CoA in the cytoplasm. 14-methyl-hexa-decanoyl-ACP[acyl-carrier-protein] transferase (EC 2.3.1.180), encoded by WP_001931061.1 or HMPREF1396_RS06280.
- 2-methylbutanoyl-CoA(4-) + acyl carrier protein ⇌ 2-methylbutanoyl-ACP,2-methylbutyryl-ACP + Coenzyme A in the cytoplasm. 2-methylbutanoyl-CoA[acyl-carrier-protein] transferase (EC 2.3.1.180), encoded by WP_001931061.1 or HMPREF1396_RS06280.
- 12-methyl-tetra-decanoyl-ACP + Coenzyme A ⇌ acyl carrier protein + fa4coa,Anteiso-C15:0 CoA Anteisopentadecanoyl-CoA in the cytoplasm. 12-methyl-tetra-decanoyl-ACP[acyl-carrier-protein] transferase (EC 2.3.1.180), encoded by HMPREF1396_RS06280 or WP_001931061.1.
- acyl carrier protein + isobutyryl-CoA(4-) ⇌ 2-methylpropionyl-ACP,isobutyryl-ACP + Coenzyme A in the cytoplasm. 2-methylpropionyl-CoA[acyl-carrier-protein] transferase (EC 2.3.1.180), encoded by HMPREF1396_RS06280 or WP_001931061.1.
- 14-methyl-pentadecanoyl-ACP + Coenzyme A ⇌ acyl carrier protein + fa6coa,Iso-C16:0 CoA Isohexadecanoyl-CoA in the cytoplasm. 14-methyl-pentadecanoyl-ACP[acyl-carrier-protein] transferase (EC 2.3.1.180), encoded by HMPREF1396_RS06280 or WP_001931061.1.
- 15-methyl-hexa-decanoyl-ACP + Coenzyme A ⇌ acyl carrier protein + fa11coa, Iso-C17:0 CoA Isoheptadecanoyl-CoA in the cytoplasm. 15-methyl-hexa-decanoyl-ACP[acyl-carrier-protein] transferase (EC 2.3.1.180), encoded by HMPREF1396_RS06280 or WP_001931061.1.
- 13-methyl-tetra-decanoyl-ACP + Coenzyme A ⇌ acyl carrier protein + fa3coa,Iso-C15:0 CoA Isopentadecanoyl-CoA in the cytoplasm. 13-methyl-tetra-decanoyl-ACP[acyl-carrier-protein] transferase (EC 2.3.1.180), encoded by HMPREF1396_RS06280 or WP_001931061.1.
- 12-methyl-tridecanoyl-ACP + Coenzyme A ⇌ acyl carrier protein + fa1coa,Iso-C14:0 CoA Isotetradecanoyl-CoA in the cytoplasm. 12-methyl-tridecanoyl-ACP[acyl-carrier-protein] transferase (EC 2.3.1.180), encoded by WP_001931061.1 or HMPREF1396_RS06280.
- acyl carrier protein + Isovaleryl-CoA ⇌ 3-methylbutanoyl-ACP,isovaleryl-ACP + Coenzyme A in the cytoplasm. 3-methylbutanoyl-CoA[acyl-carrier-protein] transferase (EC 2.3.1.180), encoded by HMPREF1396_RS06280 or WP_001931061.1.
- acyl carrier protein + Malonyl-CoA → Coenzyme A + Malonyl-[acyl-carrier protein] in the cytoplasm. Malonyl CoAacyl carrier protein S malonyltransferase, encoded by HMPREF1396_RS06280 or WP_001931061.1.
- Coenzyme A + Palmitoyl-ACP (n-C16:0ACP) ⇌ acyl carrier protein + Palmitoyl-CoA (n-C16:0CoA) in the cytoplasm. hexadecanoyl-ACP[acyl-carrier-protein] transferase (EC 2.3.1.180), encoded by HMPREF1396_RS06280 or WP_001931061.1.
- Coenzyme A + Octadecanoyl-ACP (n-C18:0ACP) ⇌ acyl carrier protein + Stearoyl-CoA (n-C18:0CoA) in the cytoplasm. stearyl-ACP[acyl-carrier-protein] transferase (EC 2.3.1.180), encoded by HMPREF1396_RS06280 or WP_001931061.1.
- Coenzyme A + Myristoyl-ACP (n-C14:0ACP) ⇌ acyl carrier protein + Tetradecanoyl-CoA (n-C14:0CoA) in the cytoplasm. tetradecanoyl-ACP[acyl-carrier-protein] transferase (EC 2.3.1.180), encoded by WP_001931061.1 or HMPREF1396_RS06280.
- 1-tetradecanoyl-sn-glycerol 3-phosphate + Tetradecanoyl-CoA (n-C14:0CoA) → Coenzyme A + 1,2-ditetradecanoyl-sn-glycerol 3-phosphate in the cytoplasm. myristoyl-1-acylglycerol-3-phosphate O-acyltransferase (EC 2.3.1.51), encoded by HMPREF1396_RS07760 or WP_000841245.1.
- CTP + proton + 1,2-ditetradecanoyl-sn-glycerol 3-phosphate → CDP-1,2-ditetradecanoylglycerol + Diphosphate in the cytoplasm. CDP-diacylglycerol synthetase (n-C14:0) (EC 2.7.7.41), encoded by HMPREF1396_RS02940 or WP_001930515.1.
- CDP-1,2-ditetradecanoylglycerol + Water → CMP + 2 proton + 1,2-ditetradecanoyl-sn-glycerol 3-phosphate in the cytoplasm. CDP-Diacylglycerol pyrophostatase (n-C14:0) (EC 3.6.1.26), encoded by HMPREF1396_RS06945.
- CDP-1,2-ditetradecanoylglycerol + Glycerol 3-phosphate → CMP + proton + Phosphatidylglycerophosphate (ditetradecanoyl, n-C14:0) in the cytoplasm. Phosphatidylglycerol synthase (n-C14:0) (EC 2.7.8.5), encoded by HMPREF1396_RS0102410 or WP_000866199.1.
- Water + Phosphatidylglycerophosphate (ditetradecanoyl, n-C14:0) → Phosphatidylglycerol (ditetradecanoyl, n-C14:0) + hydrogenphosphate in the cytoplasm. phosphatidylglycerol phosphate phosphatase (n-C14:0) (EC 3.1.3.27), encoded by HMPREF1396_RS07610 or WP_001931328.1.
- 2 Phosphatidylglycerol (ditetradecanoyl, n-C14:0) ⇌ cardiolipin (tetratetradecanoyl, n-C14:0) + Glycerol in the cytoplasm. myristoyl-cardiolipin synthase (EC 2.7.8.-), encoded by HMPREF1396_RS03065.
- 2 Phosphatidylglycerol (dihexadecanoyl, n-C16:0) ⇌ cardiolipin (tetrahexadecanoyl, n-C16:0) + Glycerol in the cytoplasm. palmitoyl-cardiolipin synthase (EC 2.7.8.-), encoded by HMPREF1396_RS03065.
- 2 Phosphatidylglycerol (dioctadecanoyl, n-C18:0) ⇌ cardiolipin (tetraoctadecanoyl, n-C18:0) + Glycerol in the cytoplasm. stearoyl-cardiolipin synthase (EC 2.7.8.-), encoded by HMPREF1396_RS03065.
- 2 Phosphatidylglycerol (12-methyl-tetradecanoyl, anteiso-C15) ⇌ cardiolipin (12-methyl-tetradecanoyl, anteiso-C15) + Glycerol in the cytoplasm. anteisopentadecanoyl-cardiolipin synthase (EC 2.7.8.-), encoded by HMPREF1396_RS03065.
- 2 Phosphatidylglycerol (14-methyl-hexadecanoyl, anteiso-C17) ⇌ cardiolipin (14-methyl-hexadecanoyl, anteiso-C17) + Glycerol in the cytoplasm. anteisoheptadecanoyl-cardiolipin synthase (EC 2.7.8.-), encoded by HMPREF1396_RS03065.
- 2 Phosphatidylglycerol (12-methyltridecanoyl, iso-C14) ⇌ cardiolipin (12-methyl-tridecanoyl, iso-C14) + Glycerol in the cytoplasm. isotetradecanoyl-cardiolipin synthase (EC 2.7.8.-), encoded by HMPREF1396_RS03065.
- 2 Phosphatidylglycerol (13-methyltetradecanoyl, iso-C15) ⇌ cardiolipin (13-methyl-tetradecanoyl, iso-C15) + Glycerol in the cytoplasm. isopentadecanoyl-cardiolipin synthase (EC 2.7.8.-), encoded by HMPREF1396_RS03065.
- 2 Phosphatidylglycerol (14-methylpentadecanoyl, iso-C16) ⇌ cardiolipin (14-methyl-pentadecanoyl, iso-C16) + Glycerol in the cytoplasm. isohexadecanoyl-cardiolipin synthase (EC 2.7.8.-), encoded by HMPREF1396_RS03065.
- 2 Phosphatidylglycerol (15-methyl-hexadecanoyl, iso-C17) ⇌ cardiolipin (15-methyl-hexadecanoyl, iso-C17) + Glycerol in the cytoplasm. isoheptadecanoyl-cardiolipin synthase (EC 2.7.8.-), encoded by HMPREF1396_RS03065.
- CDP-1,2-ditetradecanoylglycerol + L-serine → CMP + proton + phosphatidylserine (ditetradecanoyl, n-C14:0) in the cytoplasm. Phosphatidylserine syntase (n-C14:0) (EC 2.7.8.8), encoded by HMPREF1396_RS09385 or WP_001122212.1.
- proton + phosphatidylserine (ditetradecanoyl, n-C14:0) → Carbon dioxide + phosphatidylethanolamine (ditetradecanoyl, n-C14:0) in the cytoplasm. Phosphatidylserine decarboxylase (n-C14:0) (EC 4.1.1.65), encoded by WP_001931375.1.
- 1-octadecanoyl-sn-glycerol 3-phosphate + Stearoyl-CoA (n-C18:0CoA) → Coenzyme A + 1,2-dioctadecanoyl-sn-glycerol 3-phosphate in the cytoplasm. stearoyl-1-acylglycerol-3-phosphate O-acyltransferase (EC 2.3.1.51), encoded by HMPREF1396_RS07760 or WP_000841245.1.
- CTP + proton + 1,2-dioctadecanoyl-sn-glycerol 3-phosphate → CDP-1,2-dioctadecanoylglycerol + Diphosphate in the cytoplasm. CDP-diacylglycerol synthetase (n-C18:0) (EC 2.7.7.41), encoded by WP_001930515.1 or HMPREF1396_RS02940.
- CDP-1,2-dioctadecanoylglycerol + Water → CMP + 2 proton + 1,2-dioctadecanoyl-sn-glycerol 3-phosphate in the cytoplasm. CDP-Diacylglycerol pyrophostatase (n-C18:0) (EC 3.6.1.26), encoded by HMPREF1396_RS06945.
- CDP-1,2-dioctadecanoylglycerol + Glycerol 3-phosphate → CMP + proton + Phosphatidylglycerophosphate (dioctadecanoyl, n-C18:0) in the cytoplasm. Phosphatidylglycerol synthase (n-C18:0) (EC 2.7.8.5), encoded by HMPREF1396_RS0102410 or WP_000866199.1.
- Water + Phosphatidylglycerophosphate (dioctadecanoyl, n-C18:0) → Phosphatidylglycerol (dioctadecanoyl, n-C18:0) + hydrogenphosphate in the cytoplasm. phosphatidylglycerol phosphate phosphatase (n-C18:0) (EC 3.1.3.27), encoded by WP_001931328.1 or HMPREF1396_RS07610.
- CDP-1,2-dioctadecanoylglycerol + L-serine → CMP + proton + phosphatidylserine (dioctadecanoyl, n-C18:0) in the cytoplasm. Phosphatidylserine syntase (n-C18:0) (EC 2.7.8.8), encoded by WP_001122212.1 or HMPREF1396_RS09385.
- proton + phosphatidylserine (dioctadecanoyl, n-C18:0) → Carbon dioxide + phosphatidylethanolamine (dioctadecanoyl, n-C18:0) in the cytoplasm. Phosphatidylserine decarboxylase (n-C18:0) (EC 4.1.1.65), encoded by WP_001931375.1.
- 1-hexadecanoyl-sn-glycerol 3-phosphate + Palmitoyl-CoA (n-C16:0CoA) → Coenzyme A + 1,2-dihexadecanoyl-sn-glycerol 3-phosphate in the cytoplasm. palmitoyl-1-acylglycerol-3-phosphate O-acyltransferase (EC 2.3.1.51), encoded by WP_000841245.1 or HMPREF1396_RS07760.
- CTP + proton + 1,2-dihexadecanoyl-sn-glycerol 3-phosphate → CDP-1,2-dihexadecanoylglycerol + Diphosphate in the cytoplasm. CDP-diacylglycerol synthetase (n-C16:0) (EC 2.7.7.41), encoded by WP_001930515.1 or HMPREF1396_RS02940.
- CDP-1,2-dihexadecanoylglycerol + Water → CMP + 2 proton + 1,2-dihexadecanoyl-sn-glycerol 3-phosphate in the cytoplasm. CDP-Diacylglycerol pyrophostatase (n-C16:0) (EC 3.6.1.26), encoded by HMPREF1396_RS06945.
- CDP-1,2-dihexadecanoylglycerol + Glycerol 3-phosphate → CMP + proton + Phosphatidylglycerophosphate (dihexadecanoyl, n-C16:0) in the cytoplasm. Phosphatidylglycerol synthase (n-C16:0) (EC 2.7.8.5), encoded by HMPREF1396_RS0102410 or WP_000866199.1.
- Water + Phosphatidylglycerophosphate (dihexadecanoyl, n-C16:0) → Phosphatidylglycerol (dihexadecanoyl, n-C16:0) + hydrogenphosphate in the cytoplasm. phosphatidylglycerol phosphate phosphatase (n-C16:0) (EC 3.1.3.27), encoded by WP_001931328.1 or HMPREF1396_RS07610.
- CDP-1,2-dihexadecanoylglycerol + L-serine → CMP + proton + phosphatidylserine (dihexadecanoyl, n-C16:0) in the cytoplasm. Phosphatidylserine syntase (n-C16:0) (EC 2.7.8.8), encoded by HMPREF1396_RS09385 or WP_001122212.1.
- proton + phosphatidylserine (dihexadecanoyl, n-C16:0) → Carbon dioxide + phosphatidylethanolamine (dihexadecanoyl, n-C16:0) in the cytoplasm. Phosphatidylserine decarboxylase (n-C16:0) (EC 4.1.1.65), encoded by WP_001931375.1.
- 1-isotetradecanoyl-sn-glycerol 3-phosphate (12-methyl-tridecanoyl, iso-C14) + fa1coa,Iso-C14:0 CoA Isotetradecanoyl-CoA → Coenzyme A + proton + 1,2-diisotetradecanoyl-sn-glycerol 3-phosphate (12-methyl-tridecanoyl, iso-C14) in the cytoplasm. isotetradecanoyl-1-acylglycerol-3-phosphate O-acyltransferase (EC 2.3.1.51), encoded by WP_000841245.1 or HMPREF1396_RS07760.
- CTP + proton + 1,2-diisotetradecanoyl-sn-glycerol 3-phosphate (12-methyl-tridecanoyl, iso-C14) → CDP-1,2-diisotetradecanoylglycerol (12-methyl-tridecanoyl, iso-C14) + Diphosphate in the cytoplasm. isotetradecanoyl-phosphatidate cytidylyltransferase (EC 2.7.7.41), encoded by WP_001930515.1 or HMPREF1396_RS02940.
- CDP-1,2-diisotetradecanoylglycerol (12-methyl-tridecanoyl, iso-C14) + Glycerol 3-phosphate → CMP + proton + Phosphatidylglycerophosphate (12-methyltridecanoyl, iso-C14) in the cytoplasm. isotetradecanoyl-CDPdiacylglycerolsn-glycerol-3-phosphate 3-phosphatidyltransferase (EC 2.7.8.5), encoded by WP_000866199.1 or HMPREF1396_RS0102410.
- Water + Phosphatidylglycerophosphate (12-methyltridecanoyl, iso-C14) → Phosphatidylglycerol (12-methyltridecanoyl, iso-C14) + hydrogenphosphate in the cytoplasm. isotetradecanoyl-Phosphatidylglycerophosphate phosphohydrolase (EC 3.1.3.27), encoded by HMPREF1396_RS07610 or WP_001931328.1.
- CDP-1,2-diisotetradecanoylglycerol (12-methyl-tridecanoyl, iso-C14) + L-serine → CMP + proton + Phosphatidylserine (12-methyl-tridecanoyl, iso-C14) in the cytoplasm. isotetradecanoyl-CDPdiacylglycerol-serine O-phosphatidyltransferase (EC 2.7.8.8), encoded by WP_001122212.1 or HMPREF1396_RS09385.
- proton + Phosphatidylserine (12-methyl-tridecanoyl, iso-C14) → Carbon dioxide + Phosphatidylethanolamine (12-methyl-tridecanoyl, iso-C14) in the cytoplasm. isotetradecanoyl-phosphatidylserine decarboxylase (EC 4.1.1.65), encoded by WP_001931375.1.
- Glycerol 3-phosphate + proton + fa1coa,Iso-C14:0 CoA Isotetradecanoyl-CoA → 1-isotetradecanoyl-sn-glycerol 3-phosphate (12-methyl-tridecanoyl, iso-C14) + Coenzyme A in the cytoplasm. isotetradecanoyl-glycerol-3-phosphate O-acyltransferase (EC 2.3.1.15), encoded by WP_025448286.1 or (HMPREF1396_RS08175 and HMPREF1396_RS03010).
- 1-isopentadecanoyl-sn-glycerol 3-phosphate (13-methyl-tetradecanoyl, iso-C15) + fa3coa,Iso-C15:0 CoA Isopentadecanoyl-CoA → Coenzyme A + proton + 1,2-diisopentadecanoyl-sn-glycerol 3-phosphate (13-methyl-tetradecanoyl, iso-C15) in the cytoplasm. isopentadecanoyl-1-acylglycerol-3-phosphate O-acyltransferase (EC 2.3.1.51), encoded by HMPREF1396_RS07760 or WP_000841245.1.
- CTP + proton + 1,2-diisopentadecanoyl-sn-glycerol 3-phosphate (13-methyl-tetradecanoyl, iso-C15) → CDP-1,2-diisopentadecanoylglycerol (13-methyl-tetradecanoyl, iso-C15) + Diphosphate in the cytoplasm. isopentadecanoyl-phosphatidate cytidylyltransferase (EC 2.7.7.41), encoded by WP_001930515.1 or HMPREF1396_RS02940.
- CDP-1,2-diisopentadecanoylglycerol (13-methyl-tetradecanoyl, iso-C15) + Glycerol 3-phosphate → CMP + proton + Phosphatidylglycerophosphate (13-methyltetradecanoyl, iso-C15) in the cytoplasm. isopentadecanoyl-CDPdiacylglycerolsn-glycerol-3-phosphate 3-phosphatidyltransferase (EC 2.7.8.5), encoded by WP_000866199.1 or HMPREF1396_RS0102410.
- Water + Phosphatidylglycerophosphate (13-methyltetradecanoyl, iso-C15) → Phosphatidylglycerol (13-methyltetradecanoyl, iso-C15) + hydrogenphosphate in the cytoplasm. isopentadecanoyl-Phosphatidylglycerophosphate phosphohydrolase (EC 3.1.3.27), encoded by WP_001931328.1 or HMPREF1396_RS07610.
- CDP-1,2-diisopentadecanoylglycerol (13-methyl-tetradecanoyl, iso-C15) + L-serine → CMP + proton + Phosphatidylserine (13-methyl-tetradecanoyl, iso-C15) in the cytoplasm. isopentadecanoyl-CDPdiacylglycerol-serine O-phosphatidyltransferase (EC 2.7.8.8), encoded by HMPREF1396_RS09385 or WP_001122212.1.
- proton + Phosphatidylserine (13-methyl-tetradecanoyl, iso-C15) → Carbon dioxide + Phosphatidylethanolamine (13-methyl-tetradecanoyl, iso-C15) in the cytoplasm. isopentadecanoyl-phosphatidylserine decarboxylase (EC 4.1.1.65), encoded by WP_001931375.1.
- Glycerol 3-phosphate + proton + fa3coa,Iso-C15:0 CoA Isopentadecanoyl-CoA → 1-isopentadecanoyl-sn-glycerol 3-phosphate (13-methyl-tetradecanoyl, iso-C15) + Coenzyme A in the cytoplasm. isopentadecanoyl-glycerol-3-phosphate O-acyltransferase (EC 2.3.1.15), encoded by WP_025448286.1 or (HMPREF1396_RS03010 and HMPREF1396_RS08175).
- 1-isoheptadecanoyl-sn-glycerol 3-phosphate (15-methyl-hexadecanoyl, iso-C17) + fa11coa, Iso-C17:0 CoA Isoheptadecanoyl-CoA → Coenzyme A + 1,2-diisoheptadecanoyl-sn-glycerol 3-phosphate (15-methyl-hexadecanoyl, iso-C17) in the cytoplasm. isoheptadecanoyl-1-acylglycerol-3-phosphate O-acyltransferase (EC 2.3.1.51), encoded by HMPREF1396_RS07760 or WP_000841245.1.
- CTP + proton + 1,2-diisoheptadecanoyl-sn-glycerol 3-phosphate (15-methyl-hexadecanoyl, iso-C17) → CDP-1,2-diisoheptadecanoylglycerol (15-methyl-hexadecanoyl, iso-C17) + Diphosphate in the cytoplasm. isoheptadecanoyl-phosphatidate cytidylyltransferase (EC 2.7.7.41), encoded by HMPREF1396_RS02940 or WP_001930515.1.
- CDP-1,2-diisoheptadecanoylglycerol (15-methyl-hexadecanoyl, iso-C17) + Glycerol 3-phosphate → CMP + proton + Phosphatidylglycerophosphate (15-methyl-hexadecanoyl, iso-C17) in the cytoplasm. isoheptadecanoyl-CDPdiacylglycerolsn-glycerol-3-phosphate 3-phosphatidyltransferase (EC 2.7.8.5), encoded by WP_000866199.1 or HMPREF1396_RS0102410.
- Water + Phosphatidylglycerophosphate (15-methyl-hexadecanoyl, iso-C17) → Phosphatidylglycerol (15-methyl-hexadecanoyl, iso-C17) + hydrogenphosphate in the cytoplasm. isoheptadecanoyl-Phosphatidylglycerophosphate phosphohydrolase (EC 3.1.3.27), encoded by WP_001931328.1 or HMPREF1396_RS07610.
- CDP-1,2-diisoheptadecanoylglycerol (15-methyl-hexadecanoyl, iso-C17) + L-serine → CMP + proton + Phosphatidylserine (15-methyl-hexadecanoyl, iso-C17) in the cytoplasm. isoheptadecanoyl-CDPdiacylglycerol-serine O-phosphatidyltransferase (EC 2.7.8.8), encoded by WP_001122212.1 or HMPREF1396_RS09385.
- proton + Phosphatidylserine (15-methyl-hexadecanoyl, iso-C17) → Carbon dioxide + Phosphatidylethanolamine (15-methyl-hexadecanoyl, iso-C17) in the cytoplasm. isoheptadecanoyl-phosphatidylserine decarboxylase (EC 4.1.1.65), encoded by WP_001931375.1.
- Glycerol 3-phosphate + fa11coa, Iso-C17:0 CoA Isoheptadecanoyl-CoA → 1-isoheptadecanoyl-sn-glycerol 3-phosphate (15-methyl-hexadecanoyl, iso-C17) + Coenzyme A in the cytoplasm. isoheptadecanoyl-glycerol-3-phosphate O-acyltransferase (EC 2.3.1.15), encoded by WP_025448286.1 or (HMPREF1396_RS08175 and HMPREF1396_RS03010).
- 1-isohexadecanoyl-sn-glycerol 3-phosphate (14-methyl-pentadecanoyl, iso-C16) + fa6coa,Iso-C16:0 CoA Isohexadecanoyl-CoA → Coenzyme A + proton + 1,2-diisohexadecanoyl-sn-glycerol 3-phosphate (14-methyl-pentadecanoyl, iso-C16) in the cytoplasm. isohexadecanoyl-1-acylglycerol-3-phosphate O-acyltransferase (EC 2.3.1.51), encoded by WP_000841245.1 or HMPREF1396_RS07760.
- CTP + proton + 1,2-diisohexadecanoyl-sn-glycerol 3-phosphate (14-methyl-pentadecanoyl, iso-C16) → CDP-1,2-diisohexadecanoylglycerol (14-methyl-pentadecanoyl, iso-C16) + Diphosphate in the cytoplasm. isohexadecanoyl-phosphatidate cytidylyltransferase (EC 2.7.7.41), encoded by WP_001930515.1 or HMPREF1396_RS02940.
- CDP-1,2-diisohexadecanoylglycerol (14-methyl-pentadecanoyl, iso-C16) + Glycerol 3-phosphate → CMP + proton + Phosphatidylglycerophosphate (14-methylpentadecanoyl, iso-C16) in the cytoplasm. isohexadecanoyl-CDPdiacylglycerolsn-glycerol-3-phosphate 3-phosphatidyltransferase (EC 2.7.8.5), encoded by HMPREF1396_RS0102410 or WP_000866199.1.
- Water + Phosphatidylglycerophosphate (14-methylpentadecanoyl, iso-C16) → Phosphatidylglycerol (14-methylpentadecanoyl, iso-C16) + hydrogenphosphate in the cytoplasm. isohexadecanoyl-Phosphatidylglycerophosphate phosphohydrolase (EC 3.1.3.27), encoded by WP_001931328.1 or HMPREF1396_RS07610.
- CDP-1,2-diisohexadecanoylglycerol (14-methyl-pentadecanoyl, iso-C16) + L-serine → CMP + proton + Phosphatidylserine (14-methyl-pentadecanoyl, iso-C16) in the cytoplasm. isohexadecanoyl-CDPdiacylglycerol-serine O-phosphatidyltransferase (EC 2.7.8.8), encoded by WP_001122212.1 or HMPREF1396_RS09385.
- proton + Phosphatidylserine (14-methyl-pentadecanoyl, iso-C16) → Carbon dioxide + Phosphatidylethanolamine (14-methyl-pentadecanoyl, iso-C16) in the cytoplasm. isohexadecanoyl-phosphatidylserine decarboxylase (EC 4.1.1.65), encoded by WP_001931375.1.
- Glycerol 3-phosphate + proton + fa6coa,Iso-C16:0 CoA Isohexadecanoyl-CoA → 1-isohexadecanoyl-sn-glycerol 3-phosphate (14-methyl-pentadecanoyl, iso-C16) + Coenzyme A in the cytoplasm. isohexadecanoyl-glycerol-3-phosphate O-acyltransferase (EC 2.3.1.15), encoded by WP_025448286.1 or (HMPREF1396_RS03010 and HMPREF1396_RS08175).
- 1-anteisopentadecanoyl-sn-glycerol 3-phosphate (12-methyl-tetradecanoyl, anteiso-C15) + fa4coa,Anteiso-C15:0 CoA Anteisopentadecanoyl-CoA → Coenzyme A + proton + 1,2-dianteisopentadecanoyl-sn-glycerol 3-phosphate (12-methyl-tetradecanoyl, anteiso-C15) in the cytoplasm. anteisopentadecanoyl-1-acylglycerol-3-phosphate O-acyltransferase (EC 2.3.1.51), encoded by WP_000841245.1 or HMPREF1396_RS07760.
- CTP + proton + 1,2-dianteisopentadecanoyl-sn-glycerol 3-phosphate (12-methyl-tetradecanoyl, anteiso-C15) → CDP-1,2-dianteisopentadecanoylglycerol (12-methyl-tetradecanoyl, anteiso-C15) + Diphosphate in the cytoplasm. anteisopentadecanoyl-phosphatidate cytidylyltransferase (EC 2.7.7.41), encoded by HMPREF1396_RS02940 or WP_001930515.1.